Organism: Escherichia coli
Category: Metabolic

## Description
Phospholipids are membrane components in E. coli. The major phospholipids of E. coli are phosphatidylethanolamine, phosphatidylglycerol and cardiolipin. All phospholipids contain sn-glycerol-3-phosphate esterified with fatty acids at the sn-1 and sn-2 positions. The reaction starts from a glycerone phosphate (dihydroxyacetone phosphate) produced in glycolysis. The glycerone phosphate is transformed to a sn-glycerol 3-phosphate (glycerol 3 phosphate) by NADPH driven glycerol-3-phosphate dehydrogenase. Sn-glycerol 3-phosphate is transformed to a 1-acyl-sn-glycerol 3-phosphate(1-oleyl-2-lyso-phosphatidate , 1-palmitoylglycerol 3-phosphate , 1-stearoyl-sn-glycerol 3-phosphate). This can be achieve by a sn-glycerol-3-phosphate 1-0-acyltransferase that interacts either with a long-chain acyl-CoA or with an acyl-[acp]. The 1-acyl-sn-glycerol 3-phosphate is transformed into a 1,2-diacyl-sn-glycerol 3-phosphate through a 1-acylglycerol-3-phosphate O-acyltransferase. This compound is then converted into a CPD-diacylglycerol through a CTP (phosphatidate cytididyltransferase. CPD-diacylglycerol can be transformed either to a L-1-phosphatidylserine or a L-1-phosphatidylglycerol-phosphate through a phosphatidylserine synthase or a phosphatidylglycerophosphate synthase respectively. The L-1-phosphatidylserine transforms into L-1-phosphatidylethanolamine through a phosphatidylserine decarboxylase, o the other hand L-1-phosphatidylglycerol-phosphate gets transformed into a L-1-phosphatidyl-glycerol through a phosphatidylglycerophosphatase. These 2 products combines produce a cardiolipin and a ethanolamine. The L-1 phosphatidyl-glycerol can also interact with cardiolipin synthase resulting in a glycerol and a cardiolipin.

## References
PMID 26443744

Pathway: Phospholipid Biosynthesis CL(14:1(11Z)/18:1(11Z)/18:1(9Z)/20:1(11Z)) (PW759536)